AGORA2 Escherichia coli BW2952: Pyrimidine catabolism
Organism: Escherichia coli BW2952
14 reactions and 16 genes.

1. ATP:2-deoxy-5-hydroxymethylcytidine-5-diphosphate phosphotransferase (2DOHMC5DPT)
   2-Deoxy-5-hydroxymethylcytidine-5-diphosphate + ATP <=> 2-Deoxy-5-hydroxymethylcytidine-5-triphosphate + ADP  (cytosol)
   Genes: WP_000963837.1

2. dCTP aminohydrolase (dUMP-forming) (DCTPAH)
   dCTP + 2 Water => dUMP + Ammonium + Diphosphate  (cytosol)
   Genes: WP_000553555.1 or BWG_RS10645

3. 5-Nucleotidase (dUMP) (NTD1), EC 3.1.3.5, 3.1.3.89
   dUMP + Water => Deoxyuridine + hydrogenphosphate  (cytosol)
   Genes: BWG_RS02010 or BWG_RS13720

4. Dihydropyrimidinase (5, 6-Dihydrouracil) (DHPM1), EC 3.5.2.2
   5,6-dihydrouracil + Water => N-carbamoyl-beta-alaninate + proton  (cytosol)
   Genes: BWG_RS21400

5. Dihydropyrimidinase (Dihydrothymine) (DHPM2), EC 3.5.2.2
   5,6-dihydrothymine + Water => 3-Ureidoisobutyrate + proton  (cytosol)
   Genes: BWG_RS21400

6. DUTP Diphosphatase (DUTPDP), EC 3.6.1.-, 3.6.1.23, 3.6.1.9
   dUTP + Water => dUMP + proton + Diphosphate  (cytosol)
   Genes: (BWG_RS18365 or WP_000976073.1) or (BWG_RS15335 or WP_001295291.1 or WP_001281927.1)

7. 5-Nucleotidase (UMP) (NTD2), EC 3.1.3.5
   Water + UMP => hydrogenphosphate + Uridine  (cytosol)
   Genes: BWG_RS02010

8. Pyrimidine-Nucleoside Phosphorylase (Uracil) (PYNP2r), EC 2.4.2.2, 2.4.2.3
   hydrogenphosphate + Uridine <=> alpha-D-Ribose 1-phosphate + uracil  (cytosol)
   Genes: WP_000045177.1 or BWG_RS19370

9. 5-Nucleotidase (dCMP) (NTD3), EC 3.1.3.5, 3.1.3.89
   dCMP + Water => Deoxycytidine + hydrogenphosphate  (cytosol)
   Genes: BWG_RS02010

10. Deoxycytidine Deaminase (DCYTD), EC 3.5.4.5
   Deoxycytidine + Water + proton => Deoxyuridine + Ammonium  (cytosol)
   Genes: (WP_000553555.1 or BWG_RS10645) or BWG_RS02245

11. 5-Nucleotidase (CMP) (NTD4), EC 3.1.3.5, 3.1.3.91
   CMP + Water => Cytidine + hydrogenphosphate  (cytosol)
   Genes: BWG_RS02010

12. Cytidine Deaminase (CYTD), EC 3.5.4.5
   Cytidine + Water + proton => Ammonium + Uridine  (cytosol)
   Genes: (WP_000553555.1 or BWG_RS10645) or BWG_RS02245

13. 5-Nucleotidase (dTMP) (NTD5), EC 3.1.3.35, 3.1.3.5, 3.1.3.89
   dTMP + Water => hydrogenphosphate + Thymidine  (cytosol)
   Genes: BWG_RS02010

14. Thymidine Phosphorylase (TMDPP), EC 2.4.2.2, 2.4.2.4
   hydrogenphosphate + Thymidine <=> 2-Deoxy-D-ribose 1-phosphate + Thymine  (cytosol)
   Genes: WP_000477807.1 or BWG_RS22655

Genes: WP_000963837.1, WP_000553555.1, BWG_RS10645, BWG_RS02245, BWG_RS21400, BWG_RS18365, WP_000976073.1, BWG_RS15335, WP_001295291.1, WP_001281927.1, BWG_RS02010, BWG_RS13720, WP_000045177.1, BWG_RS19370, WP_000477807.1, BWG_RS22655